AGORA2 Bifidobacterium breve MCC 1605: genome-scale metabolic model of Bifidobacterium breve MCC 1605 (version 2.01)
AGORA2 reconstructs the metabolism of human-associated microbes: drafts from KBase/ModelSEED refined with the DEMETER pipeline (Heinken et al. 2023, PMID 36658342).

The model has 1039 reactions, 930 metabolites and 508 genes. Metabolites by compartment: cytosol 784, extracellular space 146.

Subsystems (reactions, genes):
- Exchange/demand reaction: 158, 105
- Transport, extracellular: 144, 68
- Glycerophospholipid metabolism: 111, 9
- Fatty acid synthesis: 63, 5
- Cell wall biosynthesis: 48, 16
- Nucleotide interconversion: 38, 23
- Glycolysis/gluconeogenesis: 23, 21
- Starch and sucrose metabolism: 22, 11
- Folate metabolism: 21, 12
- Valine, leucine, and isoleucine metabolism: 19, 10
- Ubiquinone and other terpenoid-quinone biosynthesis: 18, 0
- Methionine and cysteine metabolism: 18, 13
- Peptide metabolism: 18, 2
- Pentose phosphate pathway: 17, 15
- NAD metabolism: 16, 12
- Vitamin B12 metabolism: 15, 0
- Aminosugar metabolism: 15, 15
- Pyruvate metabolism: 13, 12
- Citric acid cycle: 13, 6
- Glycine, serine, alanine, and threonine metabolism: 13, 13
- Terpenoid backbone biosynthesis: 13, 7
- Arginine and proline metabolism: 12, 14
- Purine synthesis: 11, 10
- Plant polysaccharide degradation: 11, 6
- Fructose and mannose metabolism: 11, 6
- Thiamine metabolism: 10, 8
- Pyrimidine synthesis: 10, 18
- Histidine metabolism: 10, 10
- Phenylalanine metabolism: 10, 10
- Vitamin B6 metabolism: 8, 6
- Pyrimidine catabolism: 8, 3
- Lysine metabolism: 8, 5
- CoA synthesis: 7, 6
- Alanine and aspartate metabolism: 7, 11
- Heme synthesis: 7, 1
- Galactose metabolism: 7, 11
- Bile acid metabolism: 7, 0
- Urea cycle: 6, 3
- Tryptophan metabolism: 6, 5
- Vitamin B2 metabolism: 5, 6
- Glutamate metabolism: 5, 7
- Purine catabolism: 4, 7
- Propanoate metabolism: 4, 7
- Nucleotide salvage pathway: 4, 3
- Glutathione metabolism: 4, 2
- Glyoxylate and dicarboxylate metabolism: 4, 4
- Beta-alanine metabolism: 3, 1
- Reactions with no subsystem: 3, 6
- Cholesterol metabolism: 3, 1
- Tyrosine metabolism: 3, 9
- Inositol phosphate metabolism: 3, 1
- Unassigned: 3, 2
- Pentose and glucuronate interconversions: 2, 3
- Fatty acid oxidation: 2, 0
- Nucleotide sugar metabolism: 2, 2
- Lipopolysaccharide biosynthesis: 2, 2
- tRNA Charging: 2, 2
- Butanoate metabolism: 1, 1
- Biotin metabolism: 1, 1
- Tetrahydrobiopterin metabolism: 1, 1
- Miscellaneous: 1, 1
- Oxidative phosphorylation: 1, 1
- Lipoate metabolism: 1, 1
- ROS detoxification: 1, 1
- Others: 1, 1
- Sulfur metabolism: 1, 1